Organism: Escherichia coli
Category: Metabolic

Description:
Phospholipids are membrane components in E. coli. The major phospholipids of E. coli are phosphatidylethanolamine, phosphatidylglycerol and cardiolipin. All phospholipids contain sn-glycerol-3-phosphate esterified with fatty acids at the sn-1 and sn-2 positions. The reaction starts from a glycerone phosphate (dihydroxyacetone phosphate) produced in glycolysis. The glycerone phosphate is transformed to a sn-glycerol 3-phosphate (glycerol 3 phosphate) by NADPH driven glycerol-3-phosphate dehydrogenase. Sn-glycerol 3-phosphate is transformed to a 1-acyl-sn-glycerol 3-phosphate(1-oleyl-2-lyso-phosphatidate , 1-palmitoylglycerol 3-phosphate , 1-stearoyl-sn-glycerol 3-phosphate). This can be achieve by a sn-glycerol-3-phosphate 1-0-acyltransferase that interacts either with a long-chain acyl-CoA or with an acyl-[acp]. The 1-acyl-sn-glycerol 3-phosphate is transformed into a 1,2-diacyl-sn-glycerol 3-phosphate through a 1-acylglycerol-3-phosphate O-acyltransferase. This compound is then converted into a CPD-diacylglycerol through a CTP (phosphatidate cytididyltransferase. CPD-diacylglycerol can be transformed either to a L-1-phosphatidylserine or a L-1-phosphatidylglycerol-phosphate through a phosphatidylserine synthase or a phosphatidylglycerophosphate synthase respectively. The L-1-phosphatidylserine transforms into L-1-phosphatidylethanolamine through a phosphatidylserine decarboxylase, o the other hand L-1-phosphatidylglycerol-phosphate gets transformed into a L-1-phosphatidyl-glycerol through a phosphatidylglycerophosphatase. These 2 products combines produce a cardiolipin and a ethanolamine. The L-1 phosphatidyl-glycerol can also interact with cardiolipin synthase resulting in a glycerol and a cardiolipin.

References:
PMID 26443744

Pathway: Phospholipid Biosynthesis CL(14:1(11Z)/18:0/18:1(11Z)/22:0) (PW759504)